# Metabolic pathways - Bacteroides xylanisolvens (part 4 of 6)
KEGG pathway bxy01100
Organism: Bacteroides xylanisolvens (Prokaryotes > Bacteria > Bacteroidota > Bacteroides)
Derived from the reference map by orthology, which does not show that the pathway is active here.

Glycine cleavage system (module M00621, partly present):
Step 4: From the substrate of step 2: Glycine + Tetrahydrofolate <=> Ammonia + 5,10-Methylenetetrahydrofolate. Glycine + Tetrahydrofolate + NAD+ <=> 5,10-Methylenetetrahydrofolate + Ammonia + CO2 + NADH + H+ (R01221, EC 1.4.1.27). Catalysed by dihydrolipoyl dehydrogenase: BXY_15190, BXY_23280; glycine cleavage system T protein (aminomethyltransferase): BXY_36950; glycine cleavage system H protein: BXY_17030.

Galactose degradation, Leloir pathway, galactose => alpha-D-glucose-1P (module M00632, partly present):
Step 1: D-Galactose <=> alpha-D-Galactose (R10619, EC 5.1.3.3). Catalysed by aldose 1-epimerase: BXY_15640, BXY_15750, BXY_28200.
Step 2: alpha-D-Galactose <=> alpha-D-Galactose 1-phosphate. ATP + alpha-D-Galactose <=> ADP + alpha-D-Galactose 1-phosphate (R01092, EC 2.7.1.6). Catalysed by galactokinase: BXY_15730.
Step 3: alpha-D-Galactose 1-phosphate + UDP-glucose <=> UDP-alpha-D-galactose + D-Glucose 1-phosphate. Reaction R00955. No gene is listed for this step.
Step 4: UDP-alpha-D-galactose <=> UDP-glucose. Reaction R00291 (BXY_01940), as in step 1 of module M01004.

Guanine ribonucleotide degradation, GMP => Urate (module M00959, partly present):
Step 1: GMP <=> Guanosine. GMP + H2O <=> Guanosine + Orthophosphate (R01227, EC 3.1.3.5). Catalysed by 5'-nucleotidase: BXY_06030, BXY_17330; 5'/3'-nucleotidase: BXY_31270.
Step 2: Guanosine <=> Guanine. Guanosine + Orthophosphate <=> Guanine + alpha-D-Ribose 1-phosphate (R02147, EC 2.4.2.1). Catalysed by purine-nucleoside phosphorylase: BXY_17750; purine-nucleoside/S-methyl-5'-thioadenosine phosphorylase / adenosine deaminase: BXY_35250.
Step 3: Guanine <=> Xanthine. Guanine + H2O <=> Xanthine + Ammonia (R01676, EC 3.5.4.3). Catalysed by guanine deaminase: BXY_15290.
Step 4: Xanthine <=> Urate. Reaction R02103 or R02107. No gene is listed for this step.

Thiamine salvage pathway, HMP/HET => TMP (module M00899, partly present):
Step 1: 5-(2-Hydroxyethyl)-4-methylthiazole <=> 4-Methyl-5-(2-phosphooxyethyl)thiazole. Reaction R04448. No gene is listed for this step.
Step 2: New starting compound: 4-Amino-5-hydroxymethyl-2-methylpyrimidine <=> 4-Amino-2-methyl-5-(phosphooxymethyl)pyrimidine. ATP + 4-Amino-5-hydroxymethyl-2-methylpyrimidine <=> ADP + 4-Amino-2-methyl-5-(phosphooxymethyl)pyrimidine (R03471, EC 2.7.1.49). Catalysed by hydroxymethylpyrimidine/phosphomethylpyrimidine kinase: BXY_06090.
Step 3: 4-Amino-2-methyl-5-(phosphooxymethyl)pyrimidine <=> 4-Amino-5-hydroxymethyl-2-methylpyrimidine diphosphate. Reaction R04509 (BXY_06090), as in step 7 of module M00127.
Step 4: 4-Amino-5-hydroxymethyl-2-methylpyrimidine diphosphate + 4-Methyl-5-(2-phosphooxyethyl)thiazole <=> Thiamin monophosphate. 4-Amino-5-hydroxymethyl-2-methylpyrimidine diphosphate + 4-Methyl-5-(2-phosphooxyethyl)thiazole <=> Diphosphate + Thiamin monophosphate (R03223, EC 2.5.1.3). Catalysed by thiamine-phosphate pyrophosphorylase: BXY_02170, BXY_02220.

Further reactions:
* 3-Oxopropanoate <=> 3-Hydroxypropanoate. 3-Hydroxypropanoate + NADP+ <=> 3-Oxopropanoate + NADPH + H+ (R09289, EC 1.1.1.-). Catalysed by 3-hydroxy acid dehydrogenase / malonic semialdehyde reductase: BXY_16250.
* Pyruvate <=> Oxaloacetate. ATP + Pyruvate + HCO3- <=> ADP + Orthophosphate + Oxaloacetate (R00344, EC 6.4.1.1). Catalysed by pyruvate carboxylase subunit B: BXY_21570, BXY_47020.
* (2S)-Ethylmalonyl-CoA <=> (2R)-Ethylmalonyl-CoA (R09979, EC 5.1.99.1). Catalysed by methylmalonyl-CoA/ethylmalonyl-CoA epimerase: BXY_46850.
* 2-Oxoglutarate <=> L-Glutamate. L-Glutamate + NADP+ + H2O <=> 2-Oxoglutarate + Ammonia + NADPH + H+ (R00248, EC 1.4.1.13, 1.4.1.4). Catalysed by glutamate dehydrogenase (NADP+): BXY_12860, BXY_12960; glutamate synthase (NADPH) large chain: BXY_01170; glutamate synthase (NADPH) small chain: BXY_01160, BXY_34240.
* D-Erythrose 4-phosphate + Glycerone phosphate <=> Sedoheptulose 1,7-bisphosphate. Sedoheptulose 1,7-bisphosphate <=> Glycerone phosphate + D-Erythrose 4-phosphate (R01829, EC 4.1.2.13). Catalysed by fructose-bisphosphate aldolase, class II: BXY_46910; fructose-bisphosphate aldolase, class I: BXY_46510.
* 5'-Methylthioadenosine <=> 5-Methylthio-D-ribose. 5'-Methylthioadenosine + H2O <=> Adenine + 5-Methylthio-D-ribose (R01401, EC 3.2.2.9). Catalysed by adenosylhomocysteine nucleosidase: BXY_35620.
* 5'-Methylthioadenosine <=> S-Methyl-5-thio-D-ribose 1-phosphate. 5'-Methylthioadenosine + Orthophosphate <=> Adenine + S-Methyl-5-thio-D-ribose 1-phosphate (R01402, EC 2.4.2.28). Catalysed by purine-nucleoside/S-methyl-5'-thioadenosine phosphorylase / adenosine deaminase: BXY_35250.
* L-2-Aminoadipate <=> 2-Oxoadipate. L-2-Aminoadipate + 2-Oxoglutarate <=> 2-Oxoadipate + L-Glutamate (R01939, EC 2.6.1.39). Catalysed by 2-aminoadipate transaminase: BXY_10070.
* Hydroxypyruvate <=> D-Glycerate. D-Glycerate + NAD+ <=> Hydroxypyruvate + NADH + H+ (R01388, EC 1.1.1.29). Catalysed by glycerate dehydrogenase: BXY_07900.
* D-Glycerate <=> 2-Phospho-D-glycerate. D-Glycerate + ATP <=> 2-Phospho-D-glycerate + ADP (R08572, EC 2.7.1.165). Catalysed by glycerate 2-kinase: BXY_19440.
* L-Glutamate <=> L-Glutamyl-tRNA(Glu). tRNA(Glu) + L-Glutamate + ATP <=> L-Glutamyl-tRNA(Glu) + Diphosphate + AMP (R05578, EC 6.1.1.17). Catalysed by glutamyl-tRNA synthetase: BXY_18730.
* Uroporphyrinogen III <=> Coproporphyrinogen III. Uroporphyrinogen III <=> Coproporphyrinogen III + 4 CO2 (R03197, EC 4.1.1.37). Catalysed by uroporphyrinogen decarboxylase: BXY_15530.
* Coproporphyrinogen III <=> Protoporphyrinogen IX. Coproporphyrinogen III + 2 S-Adenosyl-L-methionine <=> Protoporphyrinogen IX + 2 CO2 + 2 L-Methionine + 2 5'-Deoxyadenosine (R06895, EC 1.3.98.3). Catalysed by oxygen-independent coproporphyrinogen III oxidase: BXY_43630.
* Protoporphyrinogen IX <=> Protoporphyrin. Protoporphyrinogen IX + 3 Quinone <=> Protoporphyrin + 3 Hydroquinone (R09489, EC 1.3.5.3). Catalysed by menaquinone-dependent protoporphyrinogen oxidase: BXY_10310.
* 2-Phosphoglycolate <=> Glycolate. 2-Phosphoglycolate + H2O <=> Glycolate + Orthophosphate (R01334, EC 3.1.3.18). Catalysed by phosphoglycolate phosphatase: BXY_32880, BXY_34280.
* Glyoxylate + L-Glutamate <=> 2-Oxoglutarate + Glycine. Glycine + 2-Oxoglutarate <=> Glyoxylate + L-Glutamate (R00372, EC 2.6.1.-). Catalysed by 2-aminoadipate transaminase: BXY_10070.
* Glyoxylate <=> Glycine. L-Alanine + Glyoxylate <=> Pyruvate + Glycine (R00369, EC 2.6.1.-). Catalysed by 2-aminoadipate transaminase: BXY_10070.
* Uridine <=> alpha-D-Ribose 1-phosphate. Uridine + Orthophosphate <=> Uracil + alpha-D-Ribose 1-phosphate (R01876, EC 2.4.2.3). Catalysed by uridine phosphorylase: BXY_36750.
* 2-Methoxy-6-all-trans-polyprenyl-1,4-benzoquinol <=> 5-Methoxy-2-methyl-3-(all-trans-polyprenyl)benzene-1,4-diol. S-Adenosyl-L-methionine + 2-Methoxy-6-all-trans-polyprenyl-1,4-benzoquinol <=> S-Adenosyl-L-homocysteine + 5-Methoxy-2-methyl-3-(all-trans-polyprenyl)benzene-1,4-diol (R09737, EC 2.1.1.201). Catalysed by demethylmenaquinone methyltransferase / 2-methoxy-6-polyprenyl-1,4-benzoquinol methylase: BXY_33200.
* beta-D-Glucuronoside <=> D-Glucuronate. H2O + beta-D-Glucuronoside <=> D-Glucuronate + Alcohol (R01478, EC 3.2.1.31). Catalysed by beta-glucuronidase: BXY_20020.
* Xylitol <=> D-Xylulose. Xylitol + NAD+ <=> D-Xylulose + NADH + H+ (R01896, EC 1.1.1.14). Catalysed by L-iditol 2-dehydrogenase: BXY_35590.
* D-Xylulose <=> D-Xylulose 5-phosphate. ATP + D-Xylulose <=> ADP + D-Xylulose 5-phosphate (R01639, EC 2.7.1.17). Catalysed by xylulokinase: BXY_06070.
* N-Succinyl-2-L-amino-6-oxoheptanedioate <=> N-Succinyl-LL-2,6-diaminoheptanedioate. N-Succinyl-LL-2,6-diaminoheptanedioate + 2-Oxoglutarate <=> N-Succinyl-2-L-amino-6-oxoheptanedioate + L-Glutamate (R04475, EC 2.6.1.17). Catalysed by acetylornithine/N-succinyldiaminopimelate aminotransferase: BXY_48090.
* Cob(II)yrinate a,c diamide <=> Adenosyl cobyrinate a,c diamide. 2 ATP + 2 Cob(II)yrinate a,c diamide + [Reduced NADPH---hemoprotein reductase] <=> 2 Triphosphate + 2 Adenosyl cobyrinate a,c diamide + [Oxidized NADPH---hemoprotein reductase] (R12184, EC 2.5.1.17). Catalysed by cob(I)alamin adenosyltransferase: BXY_19060.
* (GlcA)2 (GlcN)1 (GlcNAc)1 (S)3 <=> (GlcA)2 (GlcN)1 (GlcNAc)1 (S)2. G13036 + H2O <=> G13037 + Sulfate (R07814, EC 3.10.1.1). Catalysed by N-sulfoglucosamine sulfohydrolase: BXY_28060.
* (GlcA)2 (GlcNAc)2 (S)2 <=> (GlcA)2 (GlcNAc)1 (S)2. G13038 + H2O <=> G13039 + N-Acetyl-D-glucosamine (R07816, EC 3.2.1.50). Catalysed by alpha-N-acetylglucosaminidase: BXY_19410, BXY_19450, BXY_30240, BXY_42740.
* (GlcA)2 (GlcNAc)1 (S)1 <=> (GlcA)1 (GlcNAc)1 (S)1. G13040 + H2O <=> G09660 + D-Glucuronate (R07818, EC 3.2.1.31). Catalysed by beta-glucuronidase: BXY_20020.
* Phenylacetic acid <=> Phenylacetyl-CoA. ATP + Phenylacetic acid + CoA <=> AMP + Diphosphate + Phenylacetyl-CoA (R02539, EC 6.2.1.30). Catalysed by phenylacetate-CoA ligase: BXY_01340.
* L-Leucine <=> 4-Methyl-2-oxopentanoate. L-Leucine + 2-Oxoglutarate <=> 4-Methyl-2-oxopentanoate + L-Glutamate (R01090, EC 2.6.1.42). Catalysed by branched-chain amino acid aminotransferase: BXY_30060.
* 4-Methyl-2-oxopentanoate + Thiamin diphosphate <=> 3-Methyl-1-hydroxybutyl-ThPP + CO2 (R07601, EC 1.2.4.4). Catalysed by 2-oxoisovalerate dehydrogenase E1 component: BXY_15220.
* 3-Methyl-1-hydroxybutyl-ThPP + Enzyme N6-(lipoyl)lysine <=> [Dihydrolipoyllysine-residue (2-methylpropanoyl)transferase] S-(3-methylbutanoyl)dihydrolipoyllysine + Thiamin diphosphate (R07602, EC 1.2.4.4). Catalysed by 2-oxoisovalerate dehydrogenase E1 component: BXY_15220.
* Oxaloacetate <=> Phosphoenolpyruvate. ATP + Oxaloacetate <=> ADP + Phosphoenolpyruvate + CO2 (R00341, EC 4.1.1.49). Catalysed by phosphoenolpyruvate carboxykinase (ATP): BXY_19220.
* D-Fructose 6-phosphate <=> D-Mannose 6-phosphate. D-Mannose 6-phosphate <=> D-Fructose 6-phosphate (R00772, EC 5.3.1.8). Catalysed by mannose-6-phosphate isomerase: BXY_15760.
* Oxaloacetate <=> L-Aspartate. L-Aspartate + 2-Oxoglutarate <=> Oxaloacetate + L-Glutamate (R00355, EC 2.6.1.1). Catalysed by aspartate aminotransferase: BXY_09790, BXY_44850.
* Anthraniloyl-CoA <=> 2-Methylquinolin-4-ol. Anthraniloyl-CoA + 2 Malonyl-CoA <=> 2-Methylquinolin-4-ol + 3 CO2 + 3 CoA (R12049, EC 2.3.1.-). Catalysed by acyl carrier protein: BXY_26580.
* Indoleglycerol phosphate <=> Indole. Indoleglycerol phosphate <=> Indole + D-Glyceraldehyde 3-phosphate (R02340, EC 4.2.1.20). Catalysed by tryptophan synthase alpha chain: BXY_00890; tryptophan synthase beta chain: BXY_00950; tryptophan synthase beta chain: BXY_37720.
* Acetate <=> Acetyl-CoA. ATP + Acetate + CoA <=> AMP + Diphosphate + Acetyl-CoA (R00235, EC 6.2.1.1). Catalysed by acetyl-CoA synthetase: BXY_48060.
* 5,10-Methylenetetrahydrofolate <=> 5-Methyltetrahydrofolate. 5-Methyltetrahydrofolate + NAD+ <=> 5,10-Methylenetetrahydrofolate + NADH + H+ (R07168, EC 1.5.1.54). Catalysed by methylenetetrahydrofolate reductase (NADH): BXY_48720.
* 2-Oxo-3-hydroxy-4-phosphobutanoate <=> O-Phospho-4-hydroxy-L-threonine. O-Phospho-4-hydroxy-L-threonine + 2-Oxoglutarate <=> 2-Oxo-3-hydroxy-4-phosphobutanoate + L-Glutamate (R05085, EC 2.6.1.52). Catalysed by phosphoserine aminotransferase: BXY_07320.
* 3-Amino-2-oxopropyl phosphate <=> Pyridoxine phosphate. 3-Amino-2-oxopropyl phosphate + 1-Deoxy-D-xylulose 5-phosphate <=> Pyridoxine phosphate + Orthophosphate + 2 H2O (R05838, EC 2.6.99.2). Catalysed by pyridoxine 5-phosphate synthase: BXY_30290.
* Pyridoxine phosphate <=> Pyridoxal phosphate. Pyridoxine phosphate + Oxygen <=> Hydrogen peroxide + Pyridoxal phosphate (R00278, EC 1.4.3.5). Catalysed by pyridoxamine 5'-phosphate oxidase: BXY_45830.
* Thiamin monophosphate <=> Thiamine. Thiamin monophosphate + H2O <=> Thiamine + Orthophosphate (R02135, EC 3.1.3.1, 3.1.3.100). Catalysed by alkaline phosphatase: BXY_22530, BXY_30600, BXY_47680; ribosome biogenesis GTPase / thiamine phosphate phosphatase: BXY_10560, BXY_44230.
* Thiamine <=> Thiamin diphosphate. ATP + Thiamine <=> AMP + Thiamin diphosphate (R00619, EC 2.7.6.2). Catalysed by thiamine pyrophosphokinase: BXY_09940.
* 17alpha-Hydroxyprogesterone <=> 5alpha-Pregnan-17alpha-ol-3,20-dione. 5alpha-Pregnan-17alpha-ol-3,20-dione + NADP+ <=> 17alpha-Hydroxyprogesterone + NADPH + H+ (R13215, EC 1.3.1.22). Catalysed by 3-oxo-5-alpha-steroid 4-dehydrogenase 1: BXY_12340.
* ADP-glucose <=> Amylose. ADP-glucose + Amylose <=> ADP + Amylose (R02421, EC 2.4.1.21). Catalysed by starch synthase: BXY_34210.
* (Gal)1 (GlcNAc)2 (S)1 <=> (Gal)1 (GlcNAc)1 (S)1. G13074 + H2O <=> G01391 + N-Acetyl-D-glucosamine (R07809, EC 3.2.1.52). Catalysed by hexosaminidase: BXY_00700, BXY_09310, BXY_09320, BXY_13050, BXY_13060, BXY_17860, BXY_23130, BXY_34510, BXY_42670, BXY_46370.
* (Gal)1 (GlcNAc)2 (S)2 <=> (Gal)1 (GlcNAc)1 (S)1. G13073 + H2O <=> G01391 + N-Acetyl-D-glucosamine 6-sulfate (R07810, EC 3.2.1.52). Catalysed by hexosaminidase: BXY_00700, BXY_09310, BXY_09320, BXY_13050, BXY_13060, BXY_17860, BXY_23130, BXY_34510, BXY_42670, BXY_46370.
* S-Adenosyl-L-homocysteine <=> S-Ribosyl-L-homocysteine. S-Adenosyl-L-homocysteine + H2O <=> S-Ribosyl-L-homocysteine + Adenine (R00194, EC 3.2.2.9). Catalysed by adenosylhomocysteine nucleosidase: BXY_35620.
* 7,8-Dihydroneopterin 3'-triphosphate <=> 6-Pyruvoyltetrahydropterin. 7,8-Dihydroneopterin 3'-triphosphate <=> 6-Pyruvoyltetrahydropterin + Triphosphate (R04286, EC 4.2.3.12). Catalysed by 6-pyruvoyltetrahydropterin/6-carboxytetrahydropterin synthase: BXY_24500, BXY_35630.
* (5-Formylfuran-3-yl)methyl phosphate <=> [5-(Aminomethyl)furan-3-yl]methyl phosphate. (5-Formylfuran-3-yl)methyl phosphate + L-Alanine <=> [5-(Aminomethyl)furan-3-yl]methyl phosphate + Pyruvate (R11038, EC 2.6.1.108). Catalysed by (5-formylfuran-3-yl)methyl phosphate transaminase: BXY_47810.
* Ammonia <=> L-Glutamine. ATP + L-Glutamate + Ammonia <=> ADP + Orthophosphate + L-Glutamine (R00253, EC 6.3.1.2). Catalysed by glutamine synthetase: BXY_06150, BXY_34630.
* (2R)-3-Sulfolactate <=> 3-Sulfopyruvate. (2R)-3-Sulfolactate + NAD+ <=> 3-Sulfopyruvate + NADH + H+ (R07136, EC 1.1.1.37). Catalysed by malate dehydrogenase: BXY_17090, BXY_30180.
* N-Acetylornithine <=> L-Ornithine. N-Acetylornithine + H2O <=> Acetate + L-Ornithine (R00669, EC 3.5.1.16). Catalysed by acetylornithine deacetylase: BXY_28290.
* D-Mannonate <=> 2-Dehydro-3-deoxy-D-gluconate. D-Mannonate <=> 2-Dehydro-3-deoxy-D-gluconate + H2O (R05606, EC 4.2.1.8). Catalysed by mannonate dehydratase: BXY_44340.
* Sedoheptulose 7-phosphate <=> D-glycero-beta-D-manno-Heptose 7-phosphate (R05645, EC 5.3.1.28). Catalysed by D-sedoheptulose 7-phosphate isomerase: BXY_26110.
* L-Tyrosine <=> 3-(4-Hydroxyphenyl)pyruvate. L-Tyrosine + 2-Oxoglutarate <=> 3-(4-Hydroxyphenyl)pyruvate + L-Glutamate (R00734, EC 2.6.1.1, 2.6.1.9). Catalysed by aspartate aminotransferase: BXY_09790, BXY_44850; histidinol-phosphate aminotransferase: BXY_26700, BXY_42100.
* O-Phospho-L-homoserine <=> L-Threonine. O-Phospho-L-homoserine + H2O <=> L-Threonine + Orthophosphate (R01466, EC 4.2.3.1). Catalysed by threonine synthase: BXY_09930.
* 3-Dehydrosphinganine <=> Sphinganine. Sphinganine + NADP+ <=> 3-Dehydrosphinganine + NADPH + H+ (R02978, EC 1.1.1.102). Catalysed by 3-dehydrosphinganine reductase: BXY_04210.
* L-Ribulose 5-phosphate <=> D-Xylulose 5-phosphate (R05850, EC 5.1.3.4). Catalysed by L-ribulose-5-phosphate 4-epimerase: BXY_15610.
* D-Tagaturonate <=> D-Altronate. D-Altronate + NAD+ <=> D-Tagaturonate + NADH + H+ (R02555, EC 1.1.1.58). Catalysed by tagaturonate reductase: BXY_05540.
* L-Serine <=> Pyruvate. L-Serine <=> Pyruvate + Ammonia (R00220, EC 4.3.1.17). Catalysed by L-serine dehydratase: BXY_38040.
* 8-Amino-7-(carboxyamino)nonanoate <=> Dethiobiotin. 8-Amino-7-(carboxyamino)nonanoate + ATP <=> Dethiobiotin + ADP + Orthophosphate (R12934, EC 6.3.3.3). Catalysed by dethiobiotin synthetase: BXY_44490.
* Testosterone <=> Dihydrotestosterone. Dihydrotestosterone + NADP+ <=> Testosterone + NADPH + H+ (R02497, EC 1.3.1.22). Catalysed by 3-oxo-5-alpha-steroid 4-dehydrogenase 1: BXY_12340.
* 1D-myo-Inositol 3-phosphate <=> myo-Inositol. 1D-myo-Inositol 3-phosphate + H2O <=> myo-Inositol + Orthophosphate (R01187, EC 3.1.3.25). Catalysed by myo-inositol-1(or 4)-monophosphatase: BXY_19350.
* L-Arginine <=> Agmatine. L-Arginine <=> Agmatine + CO2 (R00566, EC 4.1.1.19). Catalysed by arginine decarboxylase: BXY_27170.
* Sulfate <=> Adenylyl sulfate. ATP + Sulfate <=> Diphosphate + Adenylyl sulfate (R00529, EC 2.7.7.4). Catalysed by sulfate adenylyltransferase subunit 1: BXY_16310; sulfate adenylyltransferase subunit 2: BXY_16300.
* Adenylyl sulfate <=> 3'-Phosphoadenylyl sulfate. ATP + Adenylyl sulfate <=> ADP + 3'-Phosphoadenylyl sulfate (R00509, EC 2.7.1.25). Catalysed by adenylylsulfate kinase: BXY_16290.
* 1-Acyl-sn-glycerol 3-phosphate <=> Phosphatidate. Phosphatidate + CoA <=> 1-Acyl-sn-glycerol 3-phosphate + Acyl-CoA (R02241, EC 2.3.1.51). Catalysed by 1-acyl-sn-glycerol-3-phosphate acyltransferase: BXY_42370.
* (S)-1-Pyrroline-5-carboxylate <=> L-Proline. L-Proline + NAD+ <=> (S)-1-Pyrroline-5-carboxylate + NADH + H+ (R01248, EC 1.5.1.2). Catalysed by pyrroline-5-carboxylate reductase: BXY_48080.
* Sedoheptulose 7-phosphate <=> D-glycero-alpha-D-manno-Heptose 7-phosphate (R09769, EC 5.3.1.28). Catalysed by D-sedoheptulose 7-phosphate isomerase: BXY_26110.
* L-Glutamate <=> 4-Aminobutanoate. L-Glutamate <=> 4-Aminobutanoate + CO2 (R00261, EC 4.1.1.15). Catalysed by glutamate decarboxylase: BXY_16740.
* alpha-D-Glucose 6-phosphate <=> D-Glucose 1-phosphate. D-Glucose 1-phosphate <=> alpha-D-Glucose 6-phosphate (R00959, EC 5.4.2.2). Catalysed by phosphoglucomutase: BXY_45690.
* Pectin <=> Pectate. Pectin + n H2O <=> n Methanol + Pectate (R02362, EC 3.1.1.11). Catalysed by pectinesterase: BXY_31920, BXY_31940.
* L-Arogenate <=> L-Phenylalanine. L-Arogenate <=> L-Phenylalanine + H2O + CO2 (R00691, EC 4.2.1.51). Catalysed by prephenate dehydratase: BXY_30470.
* UDP-glucuronate <=> UDP-D-xylose. UDP-glucuronate <=> UDP-D-xylose + CO2 (R01384, EC 4.1.1.35). Catalysed by UDP-glucuronate decarboxylase: BXY_06780.
* Nitrite <=> Ammonia. Ammonia + 2 H2O + 6 Ferricytochrome c <=> Nitrite + 6 Ferrocytochrome c + 6 H+ (R05712, EC 1.7.2.2). Catalysed by nitrite reductase (cytochrome c-552): respiratory (BXY_43910), respiratory (BXY_44300); cytochrome c nitrite reductase small subunit: BXY_43920.
* UDP-N-acetyl-alpha-D-glucosamine <=> UDP-N-acetyl-D-mannosamine (R00420, EC 5.1.3.14). Catalysed by UDP-N-acetylglucosamine 2-epimerase (non-hydrolysing): BXY_07850, BXY_43130.
* Hexadecanoic acid <=> Palmitoyl-CoA. ATP + Hexadecanoic acid + CoA <=> AMP + Palmitoyl-CoA + Diphosphate (R01280, EC 6.2.1.3). Catalysed by long-chain-fatty-acid---CoA ligase: BXY_02400, BXY_08970, BXY_11300, BXY_28370.
* Ubiquinone + NADH + H+ => Ubiquinol + NAD+. Ubiquinone + NADH + H+ + 4 H+ <=> Ubiquinol + NAD+ + 4 H+ (R11945, EC 7.1.1.2). Catalysed by NADH-quinone oxidoreductase subunit A: BXY_31590; NADH-quinone oxidoreductase subunit B: BXY_31580; NADH-quinone oxidoreductase subunit H: BXY_31560; NADH-quinone oxidoreductase subunit I: BXY_31550; NADH-quinone oxidoreductase subunit J: BXY_31540; NADH-quinone oxidoreductase subunit K: BXY_31530; NADH-quinone oxidoreductase subunit L: BXY_31520; NADH-quinone oxidoreductase subunit M: BXY_31510; NADH-quinone oxidoreductase subunit N: BXY_31500; NADH-quinone oxidoreductase subunit C/D: BXY_31570.
* D-Ribose 5-phosphate <=> 5-Phospho-alpha-D-ribose 1-diphosphate. ATP + D-Ribose 5-phosphate <=> AMP + 5-Phospho-alpha-D-ribose 1-diphosphate (R01049, EC 2.7.6.1). Catalysed by ribose-phosphate pyrophosphokinase: BXY_03290.
* 2-Oxoadipate <=> Glutaryl-CoA. 2-Oxoadipate + CoA + NAD+ <=> Glutaryl-CoA + CO2 + NADH + H+ (R01933, EC 1.2.1.-). Catalysed by dihydrolipoyl dehydrogenase: BXY_15190, BXY_23280; 2-oxoglutarate dehydrogenase E2 component (dihydrolipoamide succinyltransferase): BXY_15210.
* Malonyl-[acyl-carrier protein] + Hexadecanoyl-[acp] <=> 3-Oxostearoyl-[acp]. Hexadecanoyl-[acp] + Malonyl-[acyl-carrier protein] <=> 3-Oxostearoyl-[acp] + Acyl-carrier protein + CO2 (R07762, EC 2.3.1.179). Catalysed by 3-oxoacyl-[acyl-carrier-protein] synthase II: BXY_26570.
* 3-Oxostearoyl-[acp] <=> (3R)-3-Hydroxyoctadecanoyl-[acyl-carrier protein]. 3-Oxostearoyl-[acp] + NADPH + H+ <=> (3R)-3-Hydroxyoctadecanoyl-[acyl-carrier protein] + NADP+ (R07763, EC 1.1.1.100). Catalysed by 3-oxoacyl-[acyl-carrier protein] reductase: BXY_48340.
* (2E)-Octadecenoyl-[acp] <=> Octadecanoyl-[acyl-carrier protein]. (2E)-Octadecenoyl-[acp] + NADH + H+ <=> Octadecanoyl-[acyl-carrier protein] + NAD+ (R07765, EC 1.3.1.9). Catalysed by enoyl-[acyl-carrier protein] reductase I: BXY_32950; enoyl-[acyl-carrier protein] reductase II: BXY_46040.
* Octanoic acid <=> [Lipoyl-carrier protein E2]-N6-octanoyl-L-lysine. ATP + Octanoic acid + Lipoyl-carrier protein E2 <=> [Lipoyl-carrier protein E2]-N6-octanoyl-L-lysine + AMP + Diphosphate (R12429, EC 6.3.1.20). Catalysed by lipoate---protein ligase: BXY_15200.
* CoA <=> Acyl-carrier protein. CoA + Apo-[acyl-carrier protein] <=> Adenosine 3',5'-bisphosphate + Acyl-carrier protein (R01625, EC 2.7.8.-). Catalysed by 4'-phosphopantetheinyl transferase: BXY_45120.
* Propanoyl-CoA <=> Propanoyl phosphate. Propanoyl-CoA + Orthophosphate <=> Propanoyl phosphate + CoA (R00921, EC 2.3.1.8). Catalysed by phosphate acetyltransferase: BXY_29760.
* Fumarate <=> L-Aspartate. L-Aspartate <=> Fumarate + Ammonia (R00490, EC 4.3.1.1). Catalysed by aspartate ammonia-lyase: BXY_18810.
* L-Glutamate <=> L-Glutamine. L-Glutamine + H2O <=> L-Glutamate + Ammonia (R00256, EC 3.5.1.2, 6.3.5.5). Catalysed by glutaminase: BXY_16730; carbamoyl-phosphate synthase large subunit: BXY_01210, BXY_47490; carbamoyl-phosphate synthase small subunit: BXY_01200.
* 2-Oxoglutaramate <=> 2-Oxoglutarate. 2-Oxoglutaramate + H2O <=> 2-Oxoglutarate + Ammonia (R00269, EC 3.5.1.3). Catalysed by omega-amidase: BXY_42510.
* L-Glutamate <=> D-Glutamate (R00260, EC 5.1.1.3). Catalysed by glutamate racemase: BXY_47830.
* 2-Oxoglutarate <=> L-Glutamate. 2 L-Glutamate + NADP+ <=> L-Glutamine + 2-Oxoglutarate + NADPH + H+ (R00114, EC 1.4.1.13). Catalysed by glutamate synthase (NADPH) large chain: BXY_01170; glutamate synthase (NADPH) small chain: BXY_01160, BXY_34240.
* (4R)-4-Hydroxy-2-oxoglutarate <=> L-erythro-4-Hydroxyglutamate. L-erythro-4-Hydroxyglutamate + 2-Oxoglutarate <=> (4R)-4-Hydroxy-2-oxoglutarate + L-Glutamate (R05052, EC 2.6.1.1). Catalysed by aspartate aminotransferase: BXY_09790, BXY_44850.
* Pyridoxine <=> Pyridoxine phosphate. ATP + Pyridoxine <=> ADP + Pyridoxine phosphate (R01909, EC 2.7.1.35). Catalysed by pyridoxine kinase: BXY_35680.
* Glycine <=> L-2-Amino-3-oxobutanoic acid. Acetyl-CoA + Glycine <=> CoA + L-2-Amino-3-oxobutanoic acid (R00371, EC 2.3.1.29). Catalysed by glycine C-acetyltransferase: BXY_43430.
* Glycine <=> L-Threonine. L-Threonine <=> Glycine + Acetaldehyde (R00751, EC 4.1.2.48). Catalysed by threonine aldolase: BXY_14670.
* Ammonia <=> Hydroxylamine. Ammonia + NAD+ + H2O <=> Hydroxylamine + NADH + H+ (R00143, EC 1.7.99.1). Catalysed by hydroxylamine reductase: BXY_02430.
* Acetate <=> Acetyl-CoA. ATP + Acetate + CoA <=> ADP + Acetyl-CoA + Orthophosphate (R00229, EC 6.2.1.13). Catalysed by acetate---CoA ligase (ADP-forming): BXY_20740.
* Acetate <=> Acetyl adenylate. ATP + Acetate <=> Diphosphate + Acetyl adenylate (R00316, EC 6.2.1.1). Catalysed by acetyl-CoA synthetase: BXY_48060.
* Acetyl adenylate <=> Acetyl-CoA. Acetyl adenylate + CoA <=> AMP + Acetyl-CoA (R00236, EC 6.2.1.1). Catalysed by acetyl-CoA synthetase: BXY_48060.
* Pyruvate <=> Acetyl-CoA. Acetyl-CoA + Formate <=> CoA + Pyruvate (R00212, EC 2.3.1.54). Catalysed by formate C-acetyltransferase: BXY_40630.
* Pyruvate <=> (R)-Lactate. (R)-Lactate + NAD+ <=> Pyruvate + NADH + H+ (R00704, EC 1.1.1.28). Catalysed by D-lactate dehydrogenase: BXY_45850.
* Pyruvate <=> L-Cysteine. L-Cysteine + H2O <=> Hydrogen sulfide + Pyruvate + Ammonia (R00782, EC 4.4.1.13). Catalysed by cysteine-S-conjugate beta-lyase: BXY_32110, BXY_43750.
* L-Cystine <=> Thiocysteine. L-Cystine + H2O <=> Pyruvate + Ammonia + Thiocysteine (R02408, EC 4.4.1.13). Catalysed by cysteine-S-conjugate beta-lyase: BXY_32110, BXY_43750.
* L-Cysteate <=> 3-Sulfopyruvate. L-Cysteate + 2-Oxoglutarate <=> 3-Sulfopyruvate + L-Glutamate (R02433, EC 2.6.1.1). Catalysed by aspartate aminotransferase: BXY_09790, BXY_44850.
* D-Alanine <=> D-Alanyl-D-alanine. ATP + 2 D-Alanine <=> ADP + Orthophosphate + D-Alanyl-D-alanine (R01150, EC 6.3.2.4). Catalysed by D-alanine-D-alanine ligase: BXY_47740.
* Pyruvate <=> Acetate. Pyruvate + Ubiquinone + H2O <=> Acetate + Ubiquinol + CO2 (R03145, EC 1.2.5.1). Catalysed by pyruvate dehydrogenase (quinone): BXY_14690.
* 3-Sulfinylpyruvate <=> 3-Sulfino-L-alanine. 3-Sulfino-L-alanine + 2-Oxoglutarate <=> 3-Sulfinylpyruvate + L-Glutamate (R02619, EC 2.6.1.1). Catalysed by aspartate aminotransferase: BXY_09790, BXY_44850.
* 3-Sulfino-L-alanine <=> Sulfur dioxide. 3-Sulfino-L-alanine <=> L-Alanine + Sulfur dioxide (R00863, EC 4.1.1.12). Catalysed by aspartate 4-decarboxylase: BXY_02850.
* 3-Sulfino-L-alanine <=> Hypotaurine. 3-Sulfino-L-alanine <=> Hypotaurine + CO2 (R02466, EC 4.1.1.15). Catalysed by glutamate decarboxylase: BXY_16740.
* Taurine <=> L-Cysteate. L-Cysteate <=> Taurine + CO2 (R01682, EC 4.1.1.15). Catalysed by glutamate decarboxylase: BXY_16740.
* Mercaptopyruvate <=> L-Cysteine. L-Cysteine + 2-Oxoglutarate <=> Mercaptopyruvate + Glutamate (R00896, EC 2.6.1.1). Catalysed by aspartate aminotransferase: BXY_09790, BXY_44850.
* Methylglyoxal <=> Hydroxyacetone. Methylglyoxal + NADPH + H+ <=> Hydroxyacetone + NADP+ (R02528, EC 1.1.1.-). Catalysed by NADP-dependent alcohol dehydrogenase: BXY_00970.
* Phosphoenolpyruvate <=> Pyruvate. Nucleoside triphosphate + Pyruvate <=> NDP + Phosphoenolpyruvate (R02320, EC 2.7.1.40). Catalysed by pyruvate kinase: BXY_20210.
* Oxaloacetate <=> L-Aspartate. L-Aspartate + H2O + Oxygen <=> Oxaloacetate + Ammonia + Hydrogen peroxide (R00357, EC 1.4.3.16). Catalysed by L-aspartate oxidase: BXY_23260.
* Oxaloacetate <=> Pyruvate. Oxaloacetate + 2 Sodium cation <=> Pyruvate + CO2 + 2 Sodium cation (R12212, EC 7.2.4.2). Catalysed by oxaloacetate decarboxylase (Na+ extruding) subunit gamma: BXY_47030; carboxybiotin decarboxylase: BXY_46890, BXY_47010.
* Glyoxylate <=> Glycolate. Glycolate + NAD+ <=> Glyoxylate + NADH + H+ (R00717, EC 1.1.1.29). Catalysed by glycerate dehydrogenase: BXY_07900.
* 2-Oxoglutarate <=> Succinyl-CoA. 2-Oxoglutarate + CoA + NAD+ <=> Succinyl-CoA + CO2 + NADH + H+ (R08549, EC 1.2.1.105). Catalysed by dihydrolipoyl dehydrogenase: BXY_15190, BXY_23280; 2-oxoglutarate dehydrogenase E2 component (dihydrolipoamide succinyltransferase): BXY_15210.
* D-Glutamate <=> D-Glutamine. D-Glutamine + H2O <=> D-Glutamate + Ammonia (R01579, EC 3.5.1.2). Catalysed by glutaminase: BXY_16730.
* Mandelonitrile <=> Prunasin. Prunasin + H2O <=> Mandelonitrile + D-Glucose (R02558, EC 3.2.1.21). Catalysed by beta-glucosidase: BXY_19000, BXY_19720, BXY_20070, BXY_20080, BXY_20090, BXY_21750, BXY_21760, BXY_21870, BXY_25670, BXY_28580, BXY_29000, BXY_29180, BXY_44690.
* Prunasin <=> Amygdalin. Prunasin + D-Glucose <=> Amygdalin + H2O (R02985, EC 3.2.1.21). Catalysed by beta-glucosidase: BXY_19000, BXY_19720, BXY_20070, BXY_20080, BXY_20090, BXY_21750, BXY_21760, BXY_21870, BXY_25670, BXY_28580, BXY_29000, BXY_29180, BXY_44690.
* Isoquercitrin <=> Rutin. Rutin + H2O <=> Isoquercitrin + beta-L-Rhamnose (R13063, EC 3.2.1.40). Catalysed by alpha-L-rhamnosidase: BXY_06360, BXY_06420, BXY_21190, BXY_22570, BXY_26140.
* Quercetin <=> Isoquercitrin. Isoquercitrin + H2O <=> Quercetin + beta-D-Glucose (R13065, EC 3.2.1.21). Catalysed by beta-glucosidase: BXY_19000, BXY_19720, BXY_20070, BXY_20080, BXY_20090, BXY_21750, BXY_21760, BXY_21870, BXY_25670, BXY_28580, BXY_29000, BXY_29180, BXY_44690.
* Itaconate <=> Itaconyl-CoA. ATP + Itaconate + CoA <=> ADP + Orthophosphate + Itaconyl-CoA (R02404, EC 6.2.1.5). Catalysed by succinyl-CoA synthetase alpha subunit: BXY_06130; succinyl-CoA synthetase beta subunit: BXY_06120.
* Glycerone phosphate <=> Methylglyoxal. Glycerone phosphate <=> Methylglyoxal + Orthophosphate (R01016, EC 4.2.3.3). Catalysed by methylglyoxal synthase: BXY_11340.
* D-Fructose 6-phosphate <=> D-Fructose 1,6-bisphosphate. Diphosphate + D-Fructose 6-phosphate <=> Orthophosphate + D-Fructose 1,6-bisphosphate (R00764, EC 2.7.1.90). Catalysed by diphosphate-dependent phosphofructokinase: BXY_15170; ATP-dependent phosphofructokinase / diphosphate-dependent phosphofructokinase: BXY_26550.
* GTP <=> Guanosine 3'-diphosphate 5'-triphosphate. ATP + GTP <=> AMP + Guanosine 3'-diphosphate 5'-triphosphate (R00429, EC 2.7.6.5). Catalysed by GTP diphosphokinase / guanosine-3',5'-bis(diphosphate) 3'-diphosphatase: BXY_02550, BXY_31220.
* Guanosine 3',5'-bis(diphosphate) <=> GDP. Guanosine 3',5'-bis(diphosphate) + H2O <=> GDP + Diphosphate (R00336, EC 3.1.7.2). Catalysed by GTP diphosphokinase / guanosine-3',5'-bis(diphosphate) 3'-diphosphatase: BXY_02550, BXY_31220.
* GDP <=> GTP. GTP + Pyruvate <=> GDP + Phosphoenolpyruvate (R00430, EC 2.7.1.40). Catalysed by pyruvate kinase: BXY_20210.
